SRR9206081.asm1 (Gibbons-Lab/2021_microbiome_course_data): Folate biosynthesis
Organism: an organism or community that the file does not name
6 reactions and 4 genes.
The model file names no subsystems; reactions are grouped by the subsystem or pathway that their identifiers have in BiGG, VMH, KEGG or MetaCyc, so a group may be only a fragment of its pathway.

reaction | equation | compartment | EC | gene rule | PMID
DACL | 4-aminobenzoate-glutamate + H2O + H+ <=> 4-Aminobenzoate + D-Glutamate | cytosol | - | - | -
Dihydropteroate synthase | 2 Amino 4 hydroxy 6 hydroxymethyl 7 8 dihydropteridine + 4-Aminobenzoate => Dihydropteroate + H2O | cytosol | - | k141_99_143 | -
Dihydrofolate:NAD+ oxidoreductase | Folate + H+ + NADH => 7,8-Dihydrofolate + NAD+ | cytosol | 1.5.1.3 | k141_133_166 | -
Dihydroneopterin aldolase | Dihydroneopterin => 2 Amino 4 hydroxy 6 hydroxymethyl 7 8 dihydropteridine + Glycolaldehyde | cytosol | - | k141_33_12 or k141_45_43 | -
5,6,7,8-Tetrahydrofolate:NAD+ oxidoreductase | Folate + 2 H+ + 2 NADH => 2 NAD+ + 5,6,7,8-Tetrahydrofolate | cytosol | 1.5.1.3 | k141_133_166 | -
5,6,7,8-Tetrahydrofolate:NADP+ oxidoreductase | Folate + 2 H+ + 2 NADPH => 2 NADP+ + 5,6,7,8-Tetrahydrofolate | cytosol | 1.5.1.3 | k141_133_166 | -